One subsystem of KBase model GCF_000018865.1, a genome-scale metabolic model of Chloroflexus aurantiacus J-10-fl: 18 reactions and 7 genes.
The model file names no subsystems; reactions are grouped by the subsystem or pathway that their identifiers have in BiGG, VMH, KEGG or MetaCyc, so a group may be only a fragment of its pathway.

reaction | equation | compartment | EC | gene rule | PMID
(S)-3-Hydroxyhexadecanoyl-CoA:NAD+ oxidoreductase | NAD + (S)-3-Hydroxyhexadecanoyl-CoA <=> NADH + H+ + 3-Oxopalmitoyl-CoA | cytosol | 1.1.1.211, 1.1.1.35 | Caur_2802 and Caur_3221 | -
myristoyl-CoA:acetylCoA C-myristoyltransferase | Acetyl-CoA + Myristoyl-CoA <=> CoA + 3-Oxopalmitoyl-CoA | cytosol | 2.3.1.155, 2.3.1.16 | Caur_1540 and Caur_3220 and Caur_1461 | -
Hexanoyl-CoA:acetyl-CoA C-acyltransferase | Acetyl-CoA + Hexanoyl-CoA <=> CoA + 3-Oxooctanoyl-CoA | cytosol | 2.3.1.16 | Caur_3220 and Caur_1540 and Caur_1461 | -
(S)-Hydroxyoctanoyl-CoA:NAD+ oxidoreductase | NAD + (S)-Hydroxyoctanoyl-CoA <=> NADH + H+ + 3-Oxooctanoyl-CoA | cytosol | 1.1.1.211, 1.1.1.35 | Caur_2802 and Caur_3221 | -
(S)-Hydroxydecanoyl-CoA hydro-lyase | (S)-Hydroxydecanoyl-CoA <=> H2O + (2E)-Decenoyl-CoA | cytosol | 4.2.1.17, 4.2.1.74 | Caur_3632 and Caur_1346 | -
(S)-3-Hydroxydodecanoyl-CoA hydro-lyase | (S)-3-Hydroxydodecanoyl-CoA <=> H2O + (2E)-Dodecenoyl-CoA | cytosol | 4.2.1.17, 4.2.1.74 | Caur_3632 and Caur_1346 | -
(S)-3-Hydroxytetradecanoyl-CoA:NAD+ oxidoreductase | NAD + (S)-3-Hydroxytetradecanoyl-CoA <=> NADH + H+ + 3-Oxotetradecanoyl-CoA | cytosol | 1.1.1.211, 1.1.1.35 | Caur_2802 and Caur_3221 | -
Lauroyl-CoA:acetyl-CoA C-acyltransferase | Acetyl-CoA + Lauroyl-CoA <=> CoA + 3-Oxotetradecanoyl-CoA | cytosol | 2.3.1.16 | Caur_3220 and Caur_1540 and Caur_1461 | -
(S)-3-Hydroxyhexadecanoyl-CoA hydro-lyase | (S)-3-Hydroxyhexadecanoyl-CoA <=> H2O + (2E)-Hexadecenoyl-CoA | cytosol | 4.2.1.17, 4.2.1.74 | Caur_3632 and Caur_1346 | -
(S)-Hydroxydecanoyl-CoA:NAD+ oxidoreductase | NAD + (S)-Hydroxydecanoyl-CoA <=> NADH + H+ + 3-Oxodecanoyl-CoA | cytosol | 1.1.1.211, 1.1.1.35 | Caur_2802 and Caur_3221 | -
Octanoyl-CoA:acetyl-CoA C-acyltransferase | Acetyl-CoA + Octanoyl-CoA <=> CoA + 3-Oxodecanoyl-CoA | cytosol | 2.3.1.16 | Caur_3220 and Caur_1540 and Caur_1461 | -
(S)-Hydroxyoctanoyl-CoA hydro-lyase | (S)-Hydroxyoctanoyl-CoA <=> H2O + (2E)-Octenoyl-CoA | cytosol | 4.2.1.17, 4.2.1.74 | Caur_3632 and Caur_1346 | -
Decanoyl-CoA:acetyl-CoA C-acyltransferase | Acetyl-CoA + Decanoyl-CoA <=> CoA + 3-Oxododecanoyl-CoA | cytosol | 2.3.1.16 | Caur_1540 and Caur_3220 and Caur_1461 | -
(S)-3-Hydroxydodecanoyl-CoA:NAD+ oxidoreductase | NAD + (S)-3-Hydroxydodecanoyl-CoA <=> NADH + H+ + 3-Oxododecanoyl-CoA | cytosol | 1.1.1.211, 1.1.1.35 | Caur_2802 and Caur_3221 | -
(S)-Hydroxyhexanoyl-CoA:NAD+ oxidoreductase | NAD + (S)-Hydroxyhexanoyl-CoA <=> NADH + H+ + 3-Oxohexanoyl-CoA | cytosol | 1.1.1.211, 1.1.1.35 | Caur_2802 and Caur_3221 | -
butanoyl-CoA:acetyl-CoA C-butanoyltransferase | Acetyl-CoA + Butyryl-CoA <=> CoA + 3-Oxohexanoyl-CoA | cytosol | 2.3.1.16, 2.3.1.9 | (Caur_1540 and Caur_3220 and Caur_1461) or (Caur_1540 and Caur_3220 and Caur_1461) | -
(S)-3-Hydroxytetradecanoyl-CoA hydro-lyase | (S)-3-Hydroxytetradecanoyl-CoA <=> H2O + (2E)-Tetradecenoyl-CoA | cytosol | 4.2.1.17, 4.2.1.74 | Caur_3632 and Caur_1346 | -
(S)-Hydroxyhexanoyl-CoA hydro-lyase | (S)-Hydroxyhexanoyl-CoA => H2O + (2E)-Hexenoyl-CoA | cytosol | 4.2.1.-, 4.2.1.17, 4.2.1.74 | - | -

Genes: Caur_2802, Caur_3221, Caur_3220, Caur_1540, Caur_1461, Caur_3632, Caur_1346

Subsystem: Fatty acid elongation